Cardiolipin Biosynthesis CL(i-13:0/18:2(9Z,11Z)/18:2(9Z,11Z)/23:0) (SMP0242162)

Organism: Homo sapiens
Category: Metabolite Pathway / Metabolic

Summary
Cardiolipin (CL) is an important component of the inner mitochondrial membrane where it constitutes about 20% of the total lipid composition. It is essential for the optimal function of numerous enzymes that are involved in mitochondrial energy metabolism (Wikipedia). Cardiolipin biosynthesis occurs mainly in the mitochondria, but there also exists an alternative synthesis route for CDP-diacylglycerol that takes place in the endoplasmic reticulum. This second route may supplement this pathway. All membrane-localized enzymes are coloured dark green in the image. First, dihydroxyacetone phosphate (or glycerone phosphate) from glycolysis is used by the cytosolic enzyme glycerol-3-phosphate dehydrogenase [NAD(+)] to synthesize sn-glycerol 3-phosphate. Second, the mitochondrial outer membrane enzyme glycerol-3-phosphate acyltransferase esterifies an acyl-group to the sn-1 position of sn-glycerol 3-phosphate to form 1-acyl-sn-glycerol 3-phosphate (lysophosphatidic acid or LPA). Third, the enzyme 1-acyl-sn-glycerol-3-phosphate acyltransferase converts LPA into phosphatidic acid (PA or 1,2-diacyl-sn-glycerol 3-phosphate) by esterifying an acyl-group to the sn-2 position of the glycerol backbone. PA is then transferred to the inner mitochondrial membrane to continue cardiolipin synthesis. Fourth, magnesium-dependent phosphatidate cytidylyltransferase catalyzes the conversion of PA into CDP-diacylglycerol. Fifth, CDP-diacylglycerol--glycerol-3-phosphate 3-phosphatidyltransferase synthesizes phosphatidylglycerophosphate (PGP). Sixth, phosphatidylglycerophosphatase and protein-tyrosine phosphatase dephosphorylates PGP to form phosphatidylglycerol (PG). Last, cardiolipin synthase catalyzes the synthesis of cardiolipin by transferring a phosphatidyl group from a second CDP-diacylglycerol to PG. It requires a divalent metal cation cofactor.

Reactions among these elements
1. Dihydroxyacetone phosphate + NADH => Glycerol 3-phosphate + NAD; catalyst: Glycerol-3-phosphate dehydrogenase [NAD(+)], cytoplasmic (GPD1)
2. Isotridecanoyl-CoA + Glycerol 3-phosphate => Coenzyme A + LysoPA(i-13:0/0:0); catalyst: Glycerol-3-phosphate acyltransferase (GPAM)
3. LysoPA(i-13:0/0:0) + (9Z,11Z)-Octadecadienoyl-CoA => PA(i-13:0/18:2(9Z,11Z)) + Coenzyme A; catalyst: 1-Acyl-sn-glycerol-3-phosphate acyltransferase epsilon (AGPAT5)
4. Cytidine triphosphate + PA(i-13:0/18:2(9Z,11Z)) => Pyrophosphate + CDP-DG(i-13:0/18:2(9Z,11Z)); catalyst: Phosphatidate cytidylyltransferase 2 (CDS2)
5. CDP-DG(i-13:0/18:2(9Z,11Z)) + Glycerol 3-phosphate => PGP(i-13:0/18:2(9Z,11Z)) + Cytidine monophosphate; catalyst: CDP-diacylglycerol--glycerol-3-phosphate 3-phosphatidyltransferase, mitochondrial (PGS1)

Proteins
Glycerol-3-phosphate dehydrogenase [NAD(+)], cytoplasmic (GPD1, P21695); 1-Acyl-sn-glycerol-3-phosphate acyltransferase epsilon (AGPAT5, Q9NUQ2); Phosphatidate cytidylyltransferase 2 (CDS2, O95674); CDP-diacylglycerol--glycerol-3-phosphate 3-phosphatidyltransferase, mitochondrial (PGS1, Q32NB8); Phosphatidylglycerophosphatase and protein-tyrosine phosphatase 1 (PTPMT1, Q8WUK0); Cardiolipin synthase (CRLS1, Q9UJA2); Glycerol-3-phosphate acyltransferase

Genes in the diagram
GPAM

Metabolites
(9Z,11Z)-Octadecadienoyl-CoA; CDP-DG(i-13:0/18:2(9Z,11Z)); Coenzyme A; Cytidine monophosphate; Cytidine triphosphate; Dihydroxyacetone phosphate; Glycerol 3-phosphate; Hydrogen Ion; Isotridecanoyl-CoA; LysoPA(i-13:0/0:0); NAD; NADH; PA(i-13:0/18:2(9Z,11Z)); PG(16:0/16:0); PGP(i-13:0/18:2(9Z,11Z)); Phosphate; Pyrophosphate; Water

References
PMID 16678169, PMID 21173190, PMID 22409430, PMID 18238778, PMID 16460752, PMID 24549054, PMID 7772607, PMID 14702039, PMID 17974005